# Butanoate metabolism - Actinoalloteichus sp. AHMU CJ021
KEGG pathway acta00650
Organism: Actinoalloteichus sp. AHMU CJ021 (Prokaryotes > Bacteria > Actinomycetota > Actinoalloteichus)
Genes are placed on KEGG's reference pathway by orthology. The organism may not use every step.
Class: Metabolism > Carbohydrate metabolism

[GABA (gamma-Aminobutyrate) shunt (module M00027, complete in this genome)]
(1) L-Glutamate => 4-Aminobutanoate. L-Glutamate <=> 4-Aminobutanoate + CO2 (R00261, EC 4.1.1.15). Catalysed by glutamate decarboxylase: C1701_21730.
(2) 4-Aminobutanoate <=> Succinate semialdehyde. 4-Aminobutanoate + 2-Oxoglutarate <=> Succinate semialdehyde + L-Glutamate (R01648, EC 2.6.1.19). Catalysed by 4-aminobutyrate aminotransferase: C1701_22205.
(3) Succinate semialdehyde => Succinate. Succinate semialdehyde + NAD+ + H2O <=> Succinate + NADH + H+ (R00713, EC 1.2.1.16). Catalysed by succinate-semialdehyde dehydrogenase / glutarate-semialdehyde dehydrogenase: C1701_22200. Alternatively: Succinate semialdehyde + NADP+ + H2O <=> Succinate + NADPH + H+ (R00714, EC 1.2.1.16, 1.2.1.79). Catalysed by succinate-semialdehyde dehydrogenase / glutarate-semialdehyde dehydrogenase: C1701_22200.

[Further reactions]
  Acetyl-CoA <=> Acetoacetyl-CoA. 2 Acetyl-CoA <=> CoA + Acetoacetyl-CoA (R00238, EC 2.3.1.9). Catalysed by acetyl-CoA C-acetyltransferase: C1701_01320, C1701_16460, C1701_07900, C1701_17845.
  (S)-3-Hydroxy-3-methylglutaryl-CoA => Acetoacetate + Acetyl-CoA. (S)-3-Hydroxy-3-methylglutaryl-CoA <=> Acetyl-CoA + Acetoacetate (R01360, EC 4.1.3.4). Catalysed by hydroxymethylglutaryl-CoA lyase: C1701_14495.
  Acetoacetate => Acetoacetyl-CoA. ATP + Acetoacetate + CoA <=> AMP + Diphosphate + Acetoacetyl-CoA (R01357, EC 6.2.1.16). Catalysed by acetoacetyl-CoA synthetase: C1701_10045.
  Succinate <=> Fumarate. Quinone + Succinate <=> Hydroquinone + Fumarate (R02164, EC 1.3.5.1). Catalysed by succinate dehydrogenase flavoprotein subunit: C1701_14075, sdhA (C1701_03420); succinate dehydrogenase iron-sulfur subunit: C1701_14070, C1701_03415; succinate dehydrogenase cytochrome b subunit: sdhC (C1701_14085), C1701_03425; succinate dehydrogenase membrane anchor subunit: C1701_14080.
  (R)-Malate <=> Pyruvate. (R)-Malate + NAD+ <=> Pyruvate + CO2 + NADH + H+ (R00215, EC 1.1.1.83). Catalysed by tartrate dehydrogenase/decarboxylase / D-malate dehydrogenase: C1701_25275, C1701_17345.
  Pyruvate => (S)-2-Acetolactate. (S)-2-Acetolactate + CO2 <=> 2 Pyruvate (R00226, EC 2.2.1.6). Catalysed by acetolactate synthase I/II/III large subunit: C1701_06485; acetolactate synthase I/III small subunit: C1701_06480.
  Pyruvate => Acetyl-CoA. 2 Reduced ferredoxin + Acetyl-CoA + CO2 + 2 H+ <=> 2 Oxidized ferredoxin + Pyruvate + CoA (R01196, EC 1.2.7.11). Catalysed by 2-oxoglutarate/2-oxoacid ferredoxin oxidoreductase subunit alpha: C1701_13065; 2-oxoglutarate/2-oxoacid ferredoxin oxidoreductase subunit beta: C1701_13060.
  Crotonoyl-CoA <=> (S)-3-Hydroxybutanoyl-CoA. (S)-3-Hydroxybutanoyl-CoA <=> Crotonoyl-CoA + H2O (R03026, EC 4.2.1.17). Catalysed by enoyl-CoA hydratase: C1701_00620, C1701_06630.
  (S)-3-Hydroxybutanoyl-CoA <=> Acetoacetyl-CoA. (S)-3-Hydroxybutanoyl-CoA + NADP+ <=> Acetoacetyl-CoA + NADPH + H+ (R01976, EC 1.1.1.157). Catalysed by 3-hydroxybutyryl-CoA dehydrogenase: C1701_26620, C1701_00665, C1701_01140.
  Maleic acid <=> Fumarate (R01087, EC 5.2.1.1). Catalysed by maleate isomerase: C1701_22185.

[Compounds on the reference map, across all species]
Pyruvate; Acetyl-CoA; L-Glutamate; 2-Oxoglutarate; Succinate; Succinyl-CoA; Fumarate; Methanol; Butanoyl-CoA; Acetoacetate; Acetone; Succinate semialdehyde; Butanoic acid; Acetoacetyl-CoA; 4-Aminobutanoate; (S)-3-Hydroxy-3-methylglutaryl-CoA; (R)-Malate; Diacetyl; (R)-Acetoin; Crotonoyl-CoA; 4-Hydroxybutanoic acid; (R)-3-Hydroxybutanoate; (S)-3-Hydroxybutanoyl-CoA; Maleic acid; Butanal; (S)-Acetoin; Propan-2-ol; Vinylacetyl-CoA; Glutaconyl-1-CoA; Butanoylphosphate; 2-Hydroxyglutarate; (R,R)-Butane-2,3-diol; (S,S)-Butane-2,3-diol; 2-Hydroxyglutaryl-CoA; (R)-3-Hydroxybutanoyl-CoA; (R)-3-((R)-3-Hydroxybutanoyloxy)butanoate; (S)-2-Acetolactate; 1-Butanol; Poly-beta-hydroxybutyrate; 3-Butynoate; 3-Butyn-1-al; 3-Butyn-1-ol; 4-Hydroxybutyryl-CoA; Methyl acetate; meso-2,3-Butanediol; Propane; Butane

[Modules complete in this genome]
  GABA (gamma-Aminobutyrate) shunt (M00027)

[Related pathways]
  Glycolysis / Gluconeogenesis; Citrate cycle (TCA cycle); Alanine, aspartate and glutamate metabolism; Arginine and proline metabolism; Pyruvate metabolism; Vitamin B6 metabolism; Biosynthesis of type II polyketide backbone
